UDP-N-acetyl-D-glucosamine biosynthesis I in an organism or community that the file does not name
Subsystem of SRR22360830_bin.16 (ParkinsonLab/Chicken_microbiome), a genome-scale metabolic model of an organism or community that the file does not name. It holds 3 reactions and 2 genes.

1. D-Glucosamine 1-phosphate 1,6-phosphomutase, EC 5.4.2.10
   D-Glucosamine1-phosphate <=> D-Glucosamine phosphate  (cytosol)
   Genes: k141_39672_2204_849

2. Acetyl-CoA:D-glucosamine-1-phosphate N-acetyltransferase, EC 2.3.1.157
   Acetyl-CoA + D-Glucosamine1-phosphate => H+ + CoA + N-Acetyl-D-glucosamine1-phosphate  (cytosol)
   Genes: k141_45990_1455_346

3. UTP:N-acetyl-alpha-D-glucosamine-1-phosphate uridylyltransferase, EC 2.7.7.23
   UTP + N-Acetyl-D-glucosamine1-phosphate <=> PPi + UDP-N-acetylglucosamine  (cytosol)
   Genes: k141_45990_1455_346